Pathway: Ribosome - Helicobacter pylori Shi112
KEGG pathway hhp03010
Organism: Helicobacter pylori Shi112 (Prokaryotes > Bacteria > Campylobacterota > Helicobacter)
Projected from a reference pathway through KEGG orthologs, so not all of it need apply to this organism.
Class: Genetic Information Processing > Translation

[Genes]
  rpsA (HPSH112_05220): 30S ribosomal protein S1 [K02945]
  rpsB (HPSH112_07915): 30S ribosomal protein S2 [K02967]
  rpsC (HPSH112_06575): 30S ribosomal protein S3 [K02982]
  rpsD (HPSH112_06480): 30S ribosomal protein S4 [K02986]
  rpsE (HPSH112_06520): 30S ribosomal protein S5 [K02988]
  rpsF (HPSH112_06215): 30S ribosomal protein S6 [K02990]
  HPSH112_05955: 30S ribosomal protein S7 [K02992]
  rpsH (HPSH112_06535): 30S ribosomal protein S8 [K02994]
  rpsI (HPSH112_00400): 30S ribosomal protein S9 [K02996]
  rpsJ (HPSH112_06610): 30S ribosomal protein S10 [K02946]
  HPSH112_06485: 30S ribosomal protein S11 [K02948]
  rpsL (HPSH112_05960): 30S ribosomal protein S12 [K02950]
  rpsM (HPSH112_06490): 30S ribosomal protein S13 [K02952]
  rpsN (HPSH112_06540): 30S ribosomal protein S14 [K02954]
  rpsO (HPSH112_02310): 30S ribosomal protein S15 [K02956]
  rpsP (HPSH112_05720): 30S ribosomal protein S16 [K02959]
  rpsQ (HPSH112_06560): 30S ribosomal protein S17 [K02961]
  rpsR (HPSH112_06205): 30S ribosomal protein S18 [K02963]
  rpsS (HPSH112_06585): 30S ribosomal protein S19 [K02965]
  rpsT (HPSH112_00370): 30S ribosomal protein S20 [K02968]
  rpsU (HPSH112_04220): 30S ribosomal protein S21 [K02970]
  rplA (HPSH112_05985): 50S ribosomal protein L1 [K02863]
  rplB (HPSH112_06590): 50S ribosomal protein L2 [K02886]
  rplC (HPSH112_06605): 50S ribosomal protein L3 [K02906]
  rplD (HPSH112_06600): 50S ribosomal protein L4 [K02926]
  rplE (HPSH112_06545): 50S ribosomal protein L5 [K02931]
  rplF (HPSH112_06530): 50S ribosomal protein L6 [K02933]
  rplL (HPSH112_05975): 50S ribosomal protein L7/L12 [K02935]
  rplI (HPSH112_04480): 50S ribosomal protein L9 [K02939]
  rplJ (HPSH112_05980): 50S ribosomal protein L10 [K02864]
  rplK (HPSH112_05990): 50S ribosomal protein L11 [K02867]
  rplM (HPSH112_00405): 50S ribosomal protein L13 [K02871]
  rplN (HPSH112_06555): 50S ribosomal protein L14 [K02874]
  rplO (HPSH112_06515): 50S ribosomal protein L15 [K02876]
  rplP (HPSH112_06570): 50S ribosomal protein L16 [K02878]
  rplQ (HPSH112_06470): 50S ribosomal protein L17 [K02879]
  rplR (HPSH112_06525): 50S ribosomal protein L18 [K02881]
  rplS (HPSH112_05700): 50S ribosomal protein L19 [K02884]
  rplT (HPSH112_00605): 50S ribosomal protein L20 [K02887]
  rplU (HPSH112_01780): 50S ribosomal protein L21 [K02888]
  rplV (HPSH112_06580): 50S ribosomal protein L22 [K02890]
  rplW (HPSH112_06595): 50S ribosomal protein L23 [K02892]
  rplX (HPSH112_06550): 50S ribosomal protein L24 [K02895]
  HPSH112_07575: 50S ribosomal protein L25/general stress protein Ctc [K02897]
  rpmA (HPSH112_01785): 50S ribosomal protein L27 [K02899]
  rpmB (HPSH112_04595): 50S ribosomal protein L28 [K02902]
  HPSH112_06565: 50S ribosomal protein L29 [K02904]
  rpmE (HPSH112_04265): 50S ribosomal protein L31 [K02909]
  rpmF (HPSH112_01050): 50S ribosomal protein L32 [K02911]
  rpmG (HPSH112_06005): 50S ribosomal protein L33 [K02913]
  rpmH (HPSH112_07325): 50S ribosomal protein L34 [K02914]
  rpmI (HPSH112_00600): 50S ribosomal protein L35 [K02916]
  rpmJ (HPSH112_06495): 50S ribosomal protein L36 [K02919]
  HPSH112_r08258: 16S ribosomal RNA [K01977]
  HPSH112_r08260: 16S ribosomal RNA [K01977]
  HPSH112_r08262: 23S ribosomal RNA [K01980]
  HPSH112_r08264: 23S ribosomal RNA [K01980]
  HPSH112_r08254: 5S ribosomal RNA [K01985]
  HPSH112_r08256: 5S ribosomal RNA [K01985]
